Glycine, serine and threonine metabolism in Pseudodesulfovibrio mercurii
Subsystem of KBase model GCF_000189295.2, a genome-scale metabolic model of Pseudodesulfovibrio mercurii. It holds 16 reactions and 19 genes.
The model file names no subsystems; reactions are grouped by the subsystem or pathway that their identifiers have in BiGG, VMH, KEGG or MetaCyc, so a group may be only a fragment of its pathway.

1. ATP:L-aspartate 4-phosphotransferase (rxn00337_c0), EC 2.7.2.4
   ATP + L-Aspartate ⇌ ADP + 4-Phospho-L-aspartate  (cytosol)
   Genes: DND132_RS01810

2. L-Aspartate-4-semialdehyde:NADP+ oxidoreductase (phosphorylating) (rxn01643_c0), EC 1.2.1.11
   NADPH + H+ + 4-Phospho-L-aspartate → NADP + Phosphate + L-Aspartate4-semialdehyde  (cytosol)
   Genes: DND132_RS03650

3. L-Homoserine:NAD+ oxidoreductase (rxn01301_c0), EC 1.1.1.3
   NAD + L-Homoserine ⇌ NADH + H+ + L-Aspartate4-semialdehyde  (cytosol)
   Genes: DND132_RS02970

4. L-Homoserine:NADP+ oxidoreductase (rxn01302_c0), EC 1.1.1.3
   NADP + L-Homoserine ⇌ NADPH + H+ + L-Aspartate4-semialdehyde  (cytosol)
   Genes: DND132_RS02970

5. D-Glycerate:NADP+ 2-oxidoreductase (rxn01013_c0), EC 1.1.1.79, 1.1.1.81
   NADP + Glycerate ⇌ NADPH + H+ + Hydroxypyruvate  (cytosol)
   Genes: DND132_RS15040

6. D-Glycerate:NAD+ 2-oxidoreductase (rxn01011_c0), EC 1.1.1.26, 1.1.1.29, 1.1.1.81
   NAD + Glycerate ⇌ NADH + H+ + Hydroxypyruvate  (cytosol)
   Genes: DND132_RS15040

7. O-phospho-L-serine phosphohydrolase (rxn00420_c0), EC 3.1.3.3
   H2O + phosphoserine → Phosphate + L-Serine  (cytosol)
   Genes: DND132_RS09090

8. L-serine ammonia-lyase (rxn00165_c0), EC 4.2.1.13, 4.3.1.17, 4.3.1.19
   L-Serine ⇌ NH3 + Pyruvate  (cytosol)
   Genes: DND132_RS00810

9. 5,10-Methylenetetrahydrofolate:glycine hydroxymethyltransferase (rxn00692_c0), EC 2.1.2.1
   H2O + Glycine + 5-10-Methylenetetrahydrofolate ⇌ L-Serine + Tetrahydrofolate  (cytosol)
   Genes: DND132_RS08360

10. L-serine hydro-lyase [adding 1-C-(indol-3-yl)glycerol 3-phosphate; L-tryptophan and glyceraldehyde-3-phosphate-forming] (rxn01964_c0), EC 4.2.1.20
   L-Serine + Indoleglycerol phosphate → H2O + L-Tryptophan + Glyceraldehyde3-phosphate  (cytosol)
   Genes: DND132_RS16080 and DND132_RS16075

11. S-aminomethyldihydrolipoylprotein:(6S)-tetrahydrofolate aminomethyltransferase (ammonia-forming) (rxn06600_c0), EC 2.1.2.10
   Tetrahydrofolate + S-Aminomethyldihydrolipoylprotein → NH3 + 5-10-Methylenetetrahydrofolate + Dihydrolipolprotein  (cytosol)
   Genes: DND132_RS02265 and DND132_RS00150

12. dihydrolipoylprotein:NAD+ oxidoreductase (rxn06493_c0), EC 1.8.1.4
   NAD + Dihydrolipolprotein ⇌ NADH + H+ + Lipoylprotein  (cytosol)
   Genes: DND132_RS00135 or DND132_RS00150 or (DND132_RS00140 and DND132_RS00145 and DND132_RS00150)

13. glycine:lipoylprotein oxidoreductase (decarboxylating and acceptor-aminomethylating) (rxn06377_c0), EC 1.4.4.2
   Glycine + H+ + Lipoylprotein → CO2 + S-Aminomethyldihydrolipoylprotein  (cytosol)
   Genes: DND132_RS00140 or DND132_RS00145

14. O-phospho-L-homoserine phosphate-lyase (adding water;L-threonine-forming) (rxn01069_c0), EC 4.2.3.1, 4.2.99.2
   H2O + O-Phospho-L-homoserine → Phosphate + L-Threonine  (cytosol)
   Genes: DND132_RS04670 and DND132_RS06850 and DND132_RS05750

15. L-threonine acetaldehyde-lyase (glycine-forming) (rxn00541_c0), EC 4.1.2.5
   L-Threonine ⇌ Glycine + Acetaldehyde  (cytosol)
   Genes: DND132_RS16235

16. 3-Phospho-D-glycerate:NAD+ 2-oxidoreductase (rxn01101_c0), EC 1.1.1.95
   NAD + 3-Phosphoglycerate ⇌ NADH + H+ + 3-Phosphonooxypyruvate  (cytosol)
   Genes: DND132_RS05700

Genes: DND132_RS00810, DND132_RS00135, DND132_RS00150, DND132_RS00140, DND132_RS00145, DND132_RS01810, DND132_RS08360, DND132_RS02970, DND132_RS03650, DND132_RS15040, DND132_RS09090, DND132_RS04670, DND132_RS06850, DND132_RS05750, DND132_RS05700, DND132_RS02265, DND132_RS16235, DND132_RS16080, DND132_RS16075